KBase model GCF_000024185.1: Alanine, aspartate and glutamate metabolism
Organism: Methanobrevibacter ruminantium M1
9 reactions and 11 genes.
The model file names no subsystems; reactions are grouped by the subsystem or pathway that their identifiers have in BiGG, VMH, KEGG or MetaCyc, so a group may be only a fragment of its pathway.

reaction | equation | compartment | EC | gene rule | PMID
L-Citrulline:L-aspartate ligase (AMP-forming) | ATP + L-Aspartate + Citrulline ⇌ PPi + AMP + 2 H+ + L-Argininosuccinate | cytosol | 6.3.4.5 | MRU_RS10100 | -
2-(Nomega-L-arginino)succinate arginine-lyase (fumarate-forming) | L-Argininosuccinate ⇌ L-Arginine + Fumarate | cytosol | 4.3.2.1 | argH | -
L-Alanine:NAD+ oxidoreductase (deaminating) | NADH + NH3 + Pyruvate + H+ → H2O + NAD + L-Alanine | cytosol | 1.4.1.1 | - | -
L-aspartate:L-glutamine amido-ligase (AMP-forming) | H2O + ATP + L-Aspartate + L-Glutamine → PPi + AMP + L-Glutamate + 2 H+ + L-Asparagine | cytosol | 6.3.5.4 | MRU_RS11200 | -
L-glutamine:D-fructose-6-phosphate isomerase (deaminating) | L-Glutamine + D-fructose-6-phosphate ⇌ L-Glutamate + D-Glucosamine phosphate | cytosol | 2.6.1.16 | glmS | -
L-Glutamate:ammonia ligase (ADP-forming) | ATP + NH3 + L-Glutamate → ADP + Phosphate + L-Glutamine + H+ | cytosol | 6.3.1.2 | glnA and glnA | -
L-Glutamate:NADP+ oxidoreductase (transaminating) | NADP + 2 L-Glutamate ⇌ NADPH + 2-Oxoglutarate + L-Glutamine + H+ | cytosol | 1.4.1.13 | MRU_RS10465 and MRU_RS04085 | -
L-Glutamate:NADP+ oxidoreductase (deaminating) | H2O + NADP + L-Glutamate ⇌ NADPH + NH3 + 2-Oxoglutarate + H+ | cytosol | 1.4.1.3, 1.4.1.4 | gdhA | -
L-Aspartate:2-oxoglutarate aminotransferase | 2-Oxoglutarate + L-Aspartate ⇌ L-Glutamate + Oxaloacetate | cytosol | 2.6.1.1 | hisC and MRU_RS04170 and MRU_RS02570 | -